Cardiolipin Biosynthesis CL(i-13:0/14:0/i-19:0/i-20:0) (PW316405)

Organism: Mus musculus
Category: Metabolic
Propagated by homology from PW233353

Summary
Cardiolipin (CL) is an important component of the inner mitochondrial membrane where it constitutes about 20% of the total lipid composition. It is essential for the optimal function of numerous enzymes that are involved in mitochondrial energy metabolism (Wikipedia). Cardiolipin biosynthesis occurs mainly in the mitochondria, but there also exists an alternative synthesis route for CDP-diacylglycerol that takes place in the endoplasmic reticulum. This second route may supplement this pathway. All membrane-localized enzymes are coloured dark green in the image. First, dihydroxyacetone phosphate (or glycerone phosphate) from glycolysis is used by the cytosolic enzyme glycerol-3-phosphate dehydrogenase [NAD(+)] to synthesize sn-glycerol 3-phosphate. Second, the mitochondrial outer membrane enzyme glycerol-3-phosphate acyltransferase esterifies an acyl-group to the sn-1 position of sn-glycerol 3-phosphate to form 1-acyl-sn-glycerol 3-phosphate (lysophosphatidic acid or LPA). Third, the enzyme 1-acyl-sn-glycerol-3-phosphate acyltransferase converts LPA into phosphatidic acid (PA or 1,2-diacyl-sn-glycerol 3-phosphate) by esterifying an acyl-group to the sn-2 position of the glycerol backbone. PA is then transferred to the inner mitochondrial membrane to continue cardiolipin synthesis. Fourth, magnesium-dependent phosphatidate cytidylyltransferase catalyzes the conversion of PA into CDP-diacylglycerol. Fifth, CDP-diacylglycerol--glycerol-3-phosphate 3-phosphatidyltransferase synthesizes phosphatidylglycerophosphate (PGP). Sixth, phosphatidylglycerophosphatase and protein-tyrosine phosphatase dephosphorylates PGP to form phosphatidylglycerol (PG). Last, cardiolipin synthase catalyzes the synthesis of cardiolipin by transferring a phosphatidyl group from a second CDP-diacylglycerol to PG. It requires a divalent metal cation cofactor.

Reactions among these elements
1. Dihydroxyacetone phosphate + NADH => Glycerol 3-phosphate + NAD; catalysed by Glycerol-3-phosphate dehydrogenase [NAD(+)], cytoplasmic (Gpd1)
2. Isotridecanoyl-CoA + Glycerol 3-phosphate => Coenzyme A + LysoPA(i-13:0/0:0); catalysed by Glycerol-3-phosphate acyltransferase

Proteins
Glycerol-3-phosphate dehydrogenase [NAD(+)], cytoplasmic (Gpd1, P13707); Glycerol-3-phosphate dehydrogenase [NAD(+)], cytoplasmic (Gpd1, Q5DTS5); 1-Acyl-sn-glycerol-3-phosphate acyltransferase epsilon (Agpat5, Q9D1E8); 1-acyl-sn-glycerol-3-phosphate acyltransferase epsilon (Agpat5, Q8CGN6); Phosphatidate cytidylyltransferase 2 (Cds2, Q99L43); Phosphatidate cytidylyltransferase 2 (Cds2, Q6NSU1); CDP-diacylglycerol--glycerol-3-phosphate 3-phosphatidyltransferase, mitochondrial (Pgs1, Q8BHF7); CDP-diacylglycerol--glycerol-3-phosphate 3-phosphatidyltransferase, mitochondrial (Pgs1, Q8R4R7); Phosphatidylglycerophosphatase and protein-tyrosine phosphatase 1 (Ptpmt1, Q66GT5); Phosphatidylglycerophosphatase and protein-tyrosine phosphatase 1 (Ptpmt1, Q9D622); Glycerol-3-phosphate acyltransferase; Cardiolipin synthase

Genes in the diagram
Gpam, Crls1

Metabolites
CDP-DG(i-19:0/i-20:0); Coenzyme A; Cytidine monophosphate; Cytidine triphosphate; Dihydroxyacetone phosphate; Glycerol 3-phosphate; Hydrogen Ion; Isotridecanoyl-CoA; LysoPA(i-13:0/0:0); NAD; NADH; PG(16:0/16:0); Phosphate; Pyrophosphate; Tetradecanoyl-CoA ; Water